# Homologous recombination - Buchnera aphidicola 5A (Acyrthosiphon pisum)
KEGG pathway bap03440
Organism: Buchnera aphidicola 5A (Acyrthosiphon pisum) (Prokaryotes > Bacteria > Enterobacteria > Buchnera)
Derived from the reference map by orthology, which does not show that the pathway is active here.
Class: Genetic Information Processing > Replication and repair

Homologous recombination (HR) is essential for the accurate repair of DNA double-strand breaks (DSBs), potentially lethal lesions. HR takes place in the late S-G2 phase of the cell cycle and involves the generation of a single-stranded region of DNA, followed by strand invasion, formation of a Holliday junction, DNA synthesis using the intact strand as a template, branch migration and resolution. It is investigated that RecA/Rad51 family proteins play a central role. The breast cancer susceptibility protein Brca2 and the RecQ helicase BLM (Bloom syndrome mutated) are tumor suppressors that maintain genome integrity, at least in part, through HR.

Genes
- pnp (BUAP5A_366): polyribonucleotide nucleotidyltransferase [K00962; EC 2.7.7.8]
- dnaB (BUAP5A_539): replicative DNA helicase [K02314; EC 5.6.2.3]
- dnaC (BUAP5A_021): DNA replication protein DnaC [K02315]
- dnaG (BUAP5A_055): DNA primase [K02316; EC 2.7.7.101]
- dnaT (BUAP5A_022): DNA replication protein DnaT [K02317]
- dnaE (BUAP5A_234): DNA polymerase III subunit alpha [K02337; EC 2.7.7.7]
- dnaN (BUAP5A_011): DNA polymerase III subunit beta [K02338; EC 2.7.7.7]
- holA (BUAP5A_438): DNA polymerase III subunit delta [K02340; EC 2.7.7.7]
- holB (BUAP5A_347): DNA polymerase III subunit delta' [K02341; EC 2.7.7.7]
- dnaQ (BUAP5A_243): DNA polymerase III subunit epsilon [K02342; EC 2.7.7.7]
- dnaX (BUAP5A_474): DNA polymerase III subunit gamma/tau [K02343; EC 2.7.7.7]
- ssb (BUAP5A_538): single-strand DNA-binding protein [K03111]
- recD (BUAP5A_448): exodeoxyribonuclease V alpha subunit [K03581; EC 3.1.11.5]
- recB (BUAP5A_447): exodeoxyribonuclease V beta subunit [K03582; EC 3.1.11.5]
- recC (BUAP5A_446): exodeoxyribonuclease V gamma subunit [K03583; EC 3.1.11.5]
- priA (BUAP5A_118): primosomal protein N' (replication factor Y) (superfamily II helicase) [K04066; EC 5.6.2.4]
